Pathway: Arginine biosynthesis - Bacillus mycoides ATCC 6462
KEGG pathway bmyo00220
Organism: Bacillus mycoides ATCC 6462 (Prokaryotes > Bacteria > Bacilli > Bacillus)
Genes are placed on KEGG's reference pathway by orthology. The organism may not use every step.
Class: Metabolism > Amino acid metabolism

Ornithine biosynthesis, glutamate => ornithine (module M00028, complete in this genome):
(1) L-Glutamate => N-Acetyl-L-glutamate. Acetyl-CoA + L-Glutamate <=> CoA + N-Acetyl-L-glutamate (R00259, EC 2.3.1.1). Catalysed by amino-acid N-acetyltransferase: BG05_5072; glutamate N-acetyltransferase / amino-acid N-acetyltransferase: argJ (BG05_1889).
(2) N-Acetyl-L-glutamate => N-Acetyl-L-glutamate 5-phosphate. ATP + N-Acetyl-L-glutamate <=> ADP + N-Acetyl-L-glutamate 5-phosphate (R02649, EC 2.7.2.8). Catalysed by acetylglutamate kinase: argB (BG05_1890).
(3) N-Acetyl-L-glutamate 5-phosphate => N-Acetyl-L-glutamate 5-semialdehyde. N-Acetyl-L-glutamate 5-semialdehyde + Orthophosphate + NADP+ <=> N-Acetyl-L-glutamate 5-phosphate + NADPH + H+ (R03443, EC 1.2.1.38). Catalysed by N-acetyl-gamma-glutamyl-phosphate reductase: argC (BG05_1888).
(4) N-Acetyl-L-glutamate 5-semialdehyde => N-Acetylornithine. N-Acetylornithine + 2-Oxoglutarate <=> N-Acetyl-L-glutamate 5-semialdehyde + L-Glutamate (R02283, EC 2.6.1.11). Catalysed by acetylornithine/N-succinyldiaminopimelate aminotransferase: argD (BG05_1891), BG05_3003.
(5) N-Acetylornithine => L-Ornithine. N-Acetylornithine + H2O <=> Acetate + L-Ornithine (R00669, EC 3.5.1.16). Catalysed by acetylornithine deacetylase: BG05_3746. Alternatively: N-Acetylornithine + L-Glutamate <=> L-Ornithine + N-Acetyl-L-glutamate (R02282, EC 2.3.1.35). Catalysed by glutamate N-acetyltransferase / amino-acid N-acetyltransferase: argJ.

Arginine biosynthesis, ornithine => arginine (module M00844, complete in this genome):
(1) Carbamoyl phosphate + L-Ornithine => L-Citrulline. Carbamoyl phosphate + L-Ornithine <=> Orthophosphate + L-Citrulline (R01398, EC 2.1.3.3). Catalysed by ornithine carbamoyltransferase: argF (BG05_1892).
(2) L-Citrulline + L-Aspartate => N-(L-Arginino)succinate. ATP + L-Citrulline + L-Aspartate <=> AMP + Diphosphate + N-(L-Arginino)succinate (R01954, EC 6.3.4.5). Catalysed by argininosuccinate synthase: argG (BG05_1409).
(3) N-(L-Arginino)succinate => L-Arginine + Fumarate. N-(L-Arginino)succinate <=> Fumarate + L-Arginine (R01086, EC 4.3.2.1). Catalysed by argininosuccinate lyase: argH (BG05_1410), argH (BG05_2462).

Ornithine-ammonia cycle (module M00978, partly present):
(1) Ammonia => L-Glutamine. ATP + L-Glutamate + Ammonia <=> ADP + Orthophosphate + L-Glutamine (R00253, EC 6.3.1.2). Catalysed by glutamine synthetase: glnA (BG05_2329).
(2) L-Glutamine => Carbamoyl phosphate. 2 ATP + L-Glutamine + HCO3- + H2O <=> 2 ADP + Orthophosphate + L-Glutamate + Carbamoyl phosphate (R00575, EC 6.3.5.5). Catalysed by carbamoyl-phosphate synthase large subunit: carB (BG05_2138); carbamoyl-phosphate synthase small subunit: carA (BG05_2137).
(3) Carbamoyl phosphate => L-Citrulline. Reaction R01398 (argF), as in step 1 of module M00844.
(4) L-Citrulline => N-(L-Arginino)succinate. Reaction R01954 (argG), as in step 2 of module M00844.
(5) N-(L-Arginino)succinate => L-Arginine. Reaction R01086 (argH), as in step 3 of module M00844.
(6) L-Arginine => CO2 + Ammonia. Reaction R13308. No gene is listed for this step.

Further reactions:
* N-Acetyl-L-citrulline => L-Citrulline. N-Acetyl-L-citrulline + H2O <=> Acetate + L-Citrulline (R09107, EC 3.5.1.16). Catalysed by acetylornithine deacetylase: BG05_3746.
* L-Arginine => L-Ornithine + Urea. L-Arginine + H2O <=> L-Ornithine + Urea (R00551, EC 3.5.3.1). Catalysed by arginase: rocF (BG05_322).
* L-Glutamate <=> Ammonia. L-Glutamate + NAD+ + H2O <=> 2-Oxoglutarate + Ammonia + NADH + H+ (R00243, EC 1.4.1.2). Catalysed by glutamate dehydrogenase: gudB (BG05_4403), rocG (BG05_4542).
* L-Arginine <=> L-Citrulline. 2 L-Arginine + 3 Reduced flavodoxin + 4 Oxygen <=> 2 L-Citrulline + 2 Nitric oxide + 3 Oxidized flavodoxin + 4 H2O (R11711, EC 1.14.14.47). Catalysed by nitric-oxide synthase, bacterial: BG05_562.
* L-Glutamine => Ammonia. L-Glutamine + H2O <=> L-Glutamate + Ammonia (R00256, EC 3.5.1.2, 6.3.5.5). Catalysed by glutaminase: glsA (BG05_31), glsA (BG05_3497); carbamoyl-phosphate synthase large subunit: carB; carbamoyl-phosphate synthase small subunit: carA; phosphoribosylformylglycinamidine synthase subunit PurQ / glutaminase: purQ (BG05_174).
* Urea => Ammonia + HCO3-. Urea + 2 H2O <=> HCO3- + 2 Ammonia (R13420, EC 3.5.1.5). Catalysed by urease subunit alpha: ureC (BG05_2390); urease subunit beta: ureB (BG05_2389); urease subunit gamma: ureA (BG05_2388).
* 2-Oxoglutarate => L-Glutamate. L-Aspartate + 2-Oxoglutarate <=> Oxaloacetate + L-Glutamate (R00355, EC 2.6.1.1). Catalysed by aspartate aminotransferase: BG05_4346.

Modules complete in this genome:
* Ornithine biosynthesis, glutamate => ornithine (M00028)
* Arginine biosynthesis, ornithine => arginine (M00844)
